A KEGG organism pathway
Organism: Campylobacter jejuni subsp. jejuni NCTC 11168-BN148 (Prokaryotes > Bacteria > Campylobacterota > Campylobacter)
The steps and any description are KEGG's general ones. This genome's genes are matched to them by orthology.

Genes:
rpsA (BN148_0893c): 30S ribosomal protein S1 [K02945]
rpsB (BN148_1182c): 30S ribosomal protein S2 [K02967]
rpsC (BN148_1701c): 30S ribosomal protein S3 [K02982]
rpsD (BN148_1594): 30S ribosomal protein S4 [K02986]
rpsE (BN148_1690c): 30S ribosomal protein S5 [K02988]
rpsF (BN148_1070): 30S ribosomal protein S6 [K02990]
rpsG (BN148_0492): 30S ribosomal protein S7 [K02992]
rpsH (BN148_1693c): 30S ribosomal protein S8 [K02994]
rpsI (BN148_1479c): 30S ribosomal protein S9 [K02996]
rpsJ (BN148_1708c): 30S ribosomal protein S10 [K02946]
rpsK (BN148_1593): 30S ribosomal protein S11 [K02948]
rpsL (BN148_0491): 30S ribosomal protein S12 [K02950]
rpsM (BN148_1592): 30S ribosomal protein S13 [K02952]
rpsN (BN148_1694c): 30S ribosomal protein S14 [K02954]
rpsO (BN148_0884): 30S ribosomal protein S15 [K02956]
rpsP (BN148_0710): 30S ribosomal protein S16 [K02959]
rpsQ (BN148_1698c): 30S ribosomal protein S17 [K02961]
rpsR (BN148_1072): 30S ribosomal protein S18 [K02963]
rpsS (BN148_1703c): 30S ribosomal protein S19 [K02965]
rpsT (BN148_1611): 30S ribosomal protein S20 [K02968]
rpsU (BN148_0370): 30S ribosomal protein S21 [K02970]
rplA (BN148_0475): 50S ribosomal protein L1 [K02863]
rplB (BN148_1704c): 50S ribosomal protein L2 [K02886]
rplC (BN148_1707c): 50S ribosomal protein L3 [K02906]
rplD (BN148_1706c): 50S ribosomal protein L4 [K02926]
rplE (BN148_1695c): 50S ribosomal protein L5 [K02931]
rplF (BN148_1692c): 50S ribosomal protein L6 [K02933]
rplL (BN148_0477): 50S ribosomal protein L7/L12 [K02935]
rplI (BN148_0664c): 50S ribosomal protein L9 [K02939]
rplJ (BN148_0476): 50S ribosomal protein L10 [K02864]
rplK (BN148_0474): 50S ribosomal protein L11 [K02867]
rplM (BN148_1480c): 50S ribosomal protein L13 [K02871]
rplN (BN148_1697c): 50S ribosomal protein L14 [K02874]
rplO (BN148_1689c): 50S ribosomal protein L15 [K02876]
rplP (BN148_1700c): 50S ribosomal protein L16 [K02878]
rplQ (BN148_1596): 50S ribosomal protein L17 [K02879]
rplR (BN148_1691c): 50S ribosomal protein L18 [K02881]
rplS (BN148_0714): 50S ribosomal protein L19 [K02884]
rplT (BN148_0245): 50S ribosomal protein L20 [K02887]
rplU (BN148_0094): 50S ribosomal protein L21 [K02888]
rplV (BN148_1702c): 50S ribosomal protein L22 [K02890]
rplW (BN148_1705c): 50S ribosomal protein L23 [K02892]
rplX (BN148_1696c): 50S ribosomal protein L24 [K02895]
BN148_0311: 50S ribosomal protein L25 [K02897]
rpmA (BN148_0095): 50S ribosomal protein L27 [K02899]
rpmB (BN148_0450c): 50S ribosomal protein L28 [K02902]
rpmC (BN148_1699c): 50S ribosomal protein L29 [K02904]
rpmE (BN148_0155c): 50S ribosomal protein L31 [K02909]
rpmF (BN148_0330c): 50S ribosomal protein L32 [K02911]
rpmG (BN148_0471): 50S ribosomal protein L33 [K02913]
rpmH (BN148_0961c): 50S ribosomal protein L34 [K02914]
rpmI (BN148_0244): 50S ribosomal protein L35 [K02916]
rpmJ (BN148_1591): 50S ribosomal protein L36 [K02919]
BN148_r01: 16S ribosomal RNA [K01977]
BN148_r07: 16S ribosomal RNA [K01977]
BN148_r04: 16S ribosomal RNA [K01977]
BN148_r02: 23S ribosomal RNA [K01980]
BN148_r08: 23S ribosomal RNA [K01980]
BN148_r05: 23S ribosomal RNA [K01980]
BN148_r09: 5S ribosomal RNA [K01985]
BN148_r06: 5S ribosomal RNA [K01985]
BN148_r03: 5S ribosomal RNA [K01985]

Name of this pathway: Ribosome - Campylobacter jejuni subsp. jejuni NCTC 11168-BN148
KEGG pathway cjb03010
Class: Genetic Information Processing > Translation
